Reactions with no subsystem in Selenomonas sputigena ATCC 35185
Subsystem of KBase model GCF_000208405.1, a genome-scale metabolic model of Selenomonas sputigena ATCC 35185. It holds 180 reactions and 148 genes.

1. FACOAL160(ISO), EC 6.2.1.3
   ATP + CoA + fa6 -> PPi + AMP + fa6coa  (cytosol)
   Genes: SELSP_RS01365

2. isohexadecanoyl-1-acylglycerol-3-phosphate O-acyltransferase, EC 2.3.1.51
   fa6coa + 1-isohexadecanoyl-sn-glycerol 3-phosphate -> CoA + H+ + 1,2-diisohexadecanoyl-sn-glycerol 3-phosphate  (cytosol)
   Genes: SELSP_RS06300

3. isohexadecanoyl-phosphatidate cytidylyltransferase, EC 2.7.7.41
   CTP + 1,2-diisohexadecanoyl-sn-glycerol 3-phosphate <-> PPi + H+ + CDP-1,2-diisohexadecanoylglycerol  (cytosol)
   Genes: SELSP_RS07265

4. isohexadecanoyl-CDPdiacylglycerol-serine O-phosphatidyltransferase, EC 2.7.8.8
   L-Serine + CDP-1,2-diisohexadecanoylglycerol -> CMP + 2 H+ + Diisohexadecanoylphosphatidylserine  (cytosol)
   Genes: SELSP_RS05795

5. isohexadecanoyl-phosphatidylserine decarboxylase, EC 4.1.1.65
   2 H+ + Diisohexadecanoylphosphatidylserine <-> CO2 + Diisohexadecanoylphosphatidylethanolamine  (cytosol)
   Genes: SELSP_RS05800

6. isohexadecanoyl-glycerol-3-phosphate O-acyltransferase, EC 2.3.1.15
   Glycerol-3-phosphate + fa6coa -> CoA + 1-isohexadecanoyl-sn-glycerol 3-phosphate  (cytosol)
   Genes: SELSP_RS08760 and SELSP_RS06275

7. 14-methyl-pentadecanoyl-ACP:[acyl-carrier-protein] transferase, EC 2.3.1.0
   CoA + 2 H+ + 14-methyl-pentadecanoyl-ACP <-> fa6coa + ACP  (cytosol)
   Genes: SELSP_RS08750

8. [Acyl-carrier-protein] acetyltransferase
   CoA + Myristoyl-ACP <-> Myristoyl-CoA + ACP  (cytosol)
   Genes: SELSP_RS08750

9. myristoyl-glycerol-3-phosphate O-acyltransferase, EC 2.3.1.15
   Glycerol-3-phosphate + Myristoyl-CoA -> CoA + 1-tetradecanoyl-sn-glycerol 3-phosphate  (cytosol)
   Genes: SELSP_RS08760 and SELSP_RS06275

10. myristoyl-1-acylglycerol-3-phosphate O-acyltransferase, EC 2.3.1.51
   H+ + Myristoyl-CoA + 1-tetradecanoyl-sn-glycerol 3-phosphate -> CoA + 1,2-ditetradecanoyl-sn-glycerol 3-phosphate  (cytosol)
   Genes: SELSP_RS06300

11. stearyl-ACP:[acyl-carrier-protein] transferase, EC 2.3.1.3
   CoA + H+ + Octodecanoyl-ACP <-> strcoa + ACP  (cytosol)
   Genes: SELSP_RS08750

12. stearoyl-1-acylglycerol-3-phosphate O-acyltransferase, EC 2.3.1.51
   H+ + strcoa + 1-octadecanoyl-sn-glycerol 3-phosphate -> CoA + 1,2-dioctadecanoyl-sn-glycerol 3-phosphate  (cytosol)
   Genes: SELSP_RS06300

13. 13-methyl-tetra-decanoyl-ACP:[acyl-carrier-protein] transferase, EC 2.3.1.0
   CoA + 2 H+ + 13-methyl-tetra-decanoyl-ACP <-> fa3coa + ACP  (cytosol)
   Genes: SELSP_RS08750

14. isopentadecanoyl-glycerol-3-phosphate O-acyltransferase, EC 2.3.1.15
   Glycerol-3-phosphate + fa3coa -> CoA + 1-isopentadecanoyl-sn-glycerol 3-phosphate  (cytosol)
   Genes: SELSP_RS08760 and SELSP_RS06275

15. isopentadecanoyl-1-acylglycerol-3-phosphate O-acyltransferase, EC 2.3.1.51
   fa3coa + 1-isopentadecanoyl-sn-glycerol 3-phosphate -> CoA + H+ + 1,2-diisopentadecanoyl-sn-glycerol 3-phosphate  (cytosol)
   Genes: SELSP_RS06300

16. isopentadecanoyl-phosphatidate cytidylyltransferase, EC 2.7.7.41
   CTP + 1,2-diisopentadecanoyl-sn-glycerol 3-phosphate <-> PPi + H+ + CDP-1,2-diisopentadecanoylglycerol  (cytosol)
   Genes: SELSP_RS07265

17. isopentadecanoyl-CDPdiacylglycerol-serine O-phosphatidyltransferase, EC 2.7.8.8
   L-Serine + CDP-1,2-diisopentadecanoylglycerol -> CMP + 2 H+ + Diisopentadecanoylphosphatidylserine  (cytosol)
   Genes: SELSP_RS05795

18. isopentadecanoyl-phosphatidylserine decarboxylase, EC 4.1.1.65
   2 H+ + Diisopentadecanoylphosphatidylserine <-> CO2 + Diisopentadecanoylphosphatidylethanolamine  (cytosol)
   Genes: SELSP_RS05800

19. 2-methylbutanoyl-CoA:[acyl-carrier-protein] transferase, EC 2.3.1.0
   2-Methylbutyryl-CoA + ACP <-> CoA + H+ + 2-methylbutyryl-ACP  (cytosol)
   Genes: SELSP_RS08750

20. 4-methyl-3-oxo-hexanoyl-ACP:malonyl-[acyl-carrier-protein] C-acyltransferase (decarboxylating), EC 2.3.1.0
   Malonyl-acyl-carrierprotein- + 2-methylbutyryl-ACP -> CO2 + ACP + 4-methyl-3-oxo-hexanoyl-ACP  (cytosol)
   Genes: SELSP_RS08730

21. 2-methylpropionyl-CoA:[acyl-carrier-protein] transferase, EC 2.3.1.0
   Isobutyryl-CoA + ACP <-> CoA + H+ + isobutyryl-ACP  (cytosol)
   Genes: SELSP_RS08750

22. 2-methylpropionyl-ACP:malonyl-[acyl-carrier-protein] C-acyltransferase (decarboxylating), EC 2.3.1.0
   Malonyl-acyl-carrierprotein- + isobutyryl-ACP -> CO2 + ACP + 4-methyl-3-oxo-pentanoyl-ACP  (cytosol)
   Genes: SELSP_RS08730

23. 14-methyl-hexa-decanoyl-ACP:[acyl-carrier-protein] transferase, EC 2.3.1.0
   CoA + 2 H+ + 14-methyl-hexa-decanoyl-ACP <-> fa12coa + ACP  (cytosol)
   Genes: SELSP_RS08750

24. anteisoheptadecanoyl-1-acylglycerol-3-phosphate O-acyltransferase, EC 2.3.1.51
   fa12coa + 1-anteisoheptadecanoyl-sn-glycerol 3-phosphate -> CoA + H+ + 1,2-dianteisoheptadecanoyl-sn-glycerol 3-phosphate  (cytosol)
   Genes: SELSP_RS06300

25. anteisoheptadecanoyl-phosphatidate cytidylyltransferase, EC 2.7.7.41
   CTP + 1,2-dianteisoheptadecanoyl-sn-glycerol 3-phosphate <-> PPi + H+ + CDP-1,2-dianteisoheptadecanoylglycerol  (cytosol)
   Genes: SELSP_RS07265

26. anteisoheptadecanoyl-CDPdiacylglycerol-serine O-phosphatidyltransferase, EC 2.7.8.8
   L-Serine + CDP-1,2-dianteisoheptadecanoylglycerol -> CMP + 2 H+ + Dianteisoheptadecanoylphosphatidylserine  (cytosol)
   Genes: SELSP_RS05795

27. anteisoheptadecanoyl-phosphatidylserine decarboxylase, EC 4.1.1.65
   2 H+ + Dianteisoheptadecanoylphosphatidylserine <-> CO2 + Dianteisoheptadecanoylphosphatidylethanolamine  (cytosol)
   Genes: SELSP_RS05800

28. GramNegativeBiomass auto biomass
   35.5403 H2O + 40.1102 ATP + 0.00309647 NAD + 0.00309647 NADP + 0.00309647 CoA + 0.00309647 FAD + 0.00309647 Pyridoxal phosphate + 0.00309647 S-Adenosyl-L-methionine + 0.219088 L-Glutamate + 0.00309647 Heme + 0.00309647 Mn2+ + 0.50987 Glycine + 0.00309647 Zn2+ + 0.427934 L-Alanine + 0.135407 GTP + 0.285438 L-Lysine + 0.200831 L-Aspartate + 0.00309647 GSH + 0.00309647 Sulfate + 0.246697 L-Arginine + 0.0841036 CTP + 0.219088 L-Glutamine + 0.179456 L-Serine + 0.00309647 TPP + 0.00309647 Cu2+ + 0.127801 L-Methionine + 0.0908319 UTP + 0.00309647 Ca2+ + 0.0472019 L-Tryptophan + 0.154519 L-Phenylalanine + 0.120677 L-Tyrosine + 0.0761465 L-Cysteine + 0.00309647 Tetrahydrofolate + 0.00309647 Cl- + 0.375389 L-Leucine + 0.0137447 dATP + 0.00309647 Putrescine + 0.0792636 L-Histidine + 0.184355 L-Proline + 0.200831 L-Asparagine + 0.00309647 Co2+ + 0.352233 L-Valine + 0.211073 L-Threonine + 0.00309647 Calomide + 0.00309647 10-Formyltetrahydrofolate + 0.00309647 K+ + 0.00309647 Riboflavin + 0.0182943 dGTP + 0.00309647 Mg + 0.00309647 Spermidine + 0.241799 L-Isoleucine + 0.00309647 5-Methyltetrahydrofolate + 0.0182943 dCTP + 0.0137447 TTP + 0.00309647 Siroheme + 0.0250106 Bactoprenyl diphosphate + 0.00309647 Fe2+ + 0.00309647 fe3 + 0.00309647 ACP + 0.00309647 2-Demethylmenaquinone 8 + 0.0250106 core oligosaccharide lipid A + 0.00309647 Menaquinone 8 + 0.010648 phosphatidylethanolamine dioctadecanoyl + 0.010648 Phosphatidylglycerol dioctadecanoyl + 0.00309647 Ubiquinone-8 + 0.0250106 Peptidoglycan polymer (n subunits) + 0.010648 Diisoheptadecanoylphosphatidylethanolamine + 0.010648 Dianteisoheptadecanoylphosphatidylethanolamine + 0.010648 Diisoheptadecanoylphosphatidylglycerol + 0.010648 Dianteisoheptadecanoylphosphatidylglycerol + 0.010648 Stearoylcardiolipin (B. subtilis) + 0.010648 Isoheptadecanoylcardiolipin (B. subtilis) + 0.010648 Anteisoheptadecanoylcardiolipin (B. subtilis) + Protein biosynthesis + DNA replication + RNA transcription -> 40 ADP + 39.9969 Phosphate + 0.484596 PPi + 40 H+ + 0.00309647 Dimethylbenzimidazole + 0.00309647 Cobinamide + Biomass + 0.00309647 apo-ACP + 0.0250106 Peptidoglycan polymer (n-1 subunits)  (cytosol)

29. Peptidoglycan subunit synthesis
   Undecaprenyl-diphospho-N-acetylmuramoyl--N-acetylglucosamine-L-ala-D-glu-meso-2-6-diaminopimeloyl-D-ala-D-ala + Peptidoglycan polymer (n-1 subunits) <-> Bactoprenyl diphosphate + Peptidoglycan polymer (n subunits)  (cytosol)
   Genes: SELSP_RS05195 and SELSP_RS05480

30. anteisoheptadecanoyl-CDPdiacylglycerol:sn-glycerol-3-phosphate 3-phosphatidyltransferase, EC 2.7.8.5
   Glycerol-3-phosphate + CDP-1,2-dianteisoheptadecanoylglycerol -> CMP + Dianteisoheptadecanoylphosphatidylglycerophosphate  (cytosol)

31. anteisoheptadecanoyl-Phosphatidylglycerophosphate phosphohydrolase, EC 3.1.3.27
   H2O + Dianteisoheptadecanoylphosphatidylglycerophosphate -> Phosphate + H+ + Dianteisoheptadecanoylphosphatidylglycerol  (cytosol)

32. anteisoheptadecanoyl-cardiolipin synthase
   2 Dianteisoheptadecanoylphosphatidylglycerol -> Glycerol + Anteisoheptadecanoylcardiolipin (B. subtilis)  (cytosol)

33. anteisoheptadecanoyl-glycerol-3-phosphate O-acyltransferase, EC 2.3.1.15
   Glycerol-3-phosphate + fa12coa -> CoA + 1-anteisoheptadecanoyl-sn-glycerol 3-phosphate  (cytosol)
   Genes: SELSP_RS08760 and SELSP_RS06275

34. 12-methyl-tetra-decanoyl-ACP:[acyl-carrier-protein] transferase, EC 2.3.1.0
   CoA + 2 H+ + 12-methyl-tetra-decanoyl-ACP <-> fa4coa + ACP  (cytosol)
   Genes: SELSP_RS08750

35. anteisopentadecanoyl-glycerol-3-phosphate O-acyltransferase, EC 2.3.1.15
   Glycerol-3-phosphate + fa4coa -> CoA + 1-anteisopentadecanoyl-sn-glycerol 3-phosphate  (cytosol)
   Genes: SELSP_RS08760 and SELSP_RS06275

36. anteisopentadecanoyl-1-acylglycerol-3-phosphate O-acyltransferase, EC 2.3.1.51
   fa4coa + 1-anteisopentadecanoyl-sn-glycerol 3-phosphate -> CoA + H+ + 1,2-dianteisopentadecanoyl-sn-glycerol 3-phosphate  (cytosol)
   Genes: SELSP_RS06300

37. anteisopentadecanoyl-phosphatidate cytidylyltransferase, EC 2.7.7.41
   CTP + 1,2-dianteisopentadecanoyl-sn-glycerol 3-phosphate <-> PPi + H+ + CDP-1,2-dianteisopentadecanoylglycerol  (cytosol)
   Genes: SELSP_RS07265

38. anteisopentadecanoyl-CDPdiacylglycerol-serine O-phosphatidyltransferase, EC 2.7.8.8
   L-Serine + CDP-1,2-dianteisopentadecanoylglycerol -> CMP + 2 H+ + Dianteisopentadecanoylphosphatidylserine  (cytosol)
   Genes: SELSP_RS05795

39. anteisopentadecanoyl-phosphatidylserine decarboxylase, EC 4.1.1.65
   2 H+ + Dianteisopentadecanoylphosphatidylserine <-> CO2 + Dianteisopentadecanoylphosphatidylethanolamine  (cytosol)
   Genes: SELSP_RS05800

40. 12-methyl-tridecanoyl-ACP:[acyl-carrier-protein] transferase, EC 2.3.1.0
   CoA + 2 H+ + 12-methyl-tridecanoyl-ACP <-> fa1coa + ACP  (cytosol)
   Genes: SELSP_RS08750

41. isotetradecanoyl-1-acylglycerol-3-phosphate O-acyltransferase, EC 2.3.1.51
   fa1coa + 1-isotetradecanoyl-sn-glycerol 3-phosphate -> CoA + H+ + 1,2-diisotetradecanoyl-sn-glycerol 3-phosphate  (cytosol)
   Genes: SELSP_RS06300

42. isotetradecanoyl-phosphatidate cytidylyltransferase, EC 2.7.7.41
   CTP + 1,2-diisotetradecanoyl-sn-glycerol 3-phosphate <-> PPi + H+ + CDP-1,2-diisotetradecanoylglycerol  (cytosol)
   Genes: SELSP_RS07265

43. isotetradecanoyl-CDPdiacylglycerol-serine O-phosphatidyltransferase, EC 2.7.8.8
   L-Serine + CDP-1,2-diisotetradecanoylglycerol -> CMP + 2 H+ + Diisotetradecanoylphosphatidylserine  (cytosol)
   Genes: SELSP_RS05795

44. isotetradecanoyl-phosphatidylserine decarboxylase, EC 4.1.1.65
   2 H+ + Diisotetradecanoylphosphatidylserine <-> CO2 + Diisotetradecanoylphosphatidylethanolamine  (cytosol)
   Genes: SELSP_RS05800

45. isotetradecanoyl-glycerol-3-phosphate O-acyltransferase, EC 2.3.1.15
   Glycerol-3-phosphate + fa1coa -> CoA + 1-isotetradecanoyl-sn-glycerol 3-phosphate  (cytosol)
   Genes: SELSP_RS08760 and SELSP_RS06275

46. 15-methyl-hexa-decanoyl-ACP:[acyl-carrier-protein] transferase, EC 2.3.1.0
   CoA + 2 H+ + 15-methyl-hexa-decanoyl-ACP <-> fa11coa + ACP  (cytosol)
   Genes: SELSP_RS08750

47. isoheptadecanoyl-glycerol-3-phosphate O-acyltransferase, EC 2.3.1.15
   Glycerol-3-phosphate + fa11coa -> CoA + 1-isoheptadecanoyl-sn-glycerol 3-phosphate  (cytosol)
   Genes: SELSP_RS08760 and SELSP_RS06275

48. isoheptadecanoyl-1-acylglycerol-3-phosphate O-acyltransferase, EC 2.3.1.51
   fa11coa + 1-isoheptadecanoyl-sn-glycerol 3-phosphate -> CoA + H+ + 1,2-diisoheptadecanoyl-sn-glycerol 3-phosphate  (cytosol)
   Genes: SELSP_RS06300

49. isoheptadecanoyl-phosphatidate cytidylyltransferase, EC 2.7.7.41
   CTP + 1,2-diisoheptadecanoyl-sn-glycerol 3-phosphate <-> PPi + H+ + CDP-1,2-diisoheptadecanoylglycerol  (cytosol)
   Genes: SELSP_RS07265

50. isoheptadecanoyl-CDPdiacylglycerol-serine O-phosphatidyltransferase, EC 2.7.8.8
   L-Serine + CDP-1,2-diisoheptadecanoylglycerol -> CMP + 2 H+ + Diisoheptadecanoylphosphatidylserine  (cytosol)
   Genes: SELSP_RS05795

51. isoheptadecanoyl-phosphatidylserine decarboxylase, EC 4.1.1.65
   2 H+ + Diisoheptadecanoylphosphatidylserine <-> CO2 + Diisoheptadecanoylphosphatidylethanolamine  (cytosol)
   Genes: SELSP_RS05800

52. isoheptadecanoyl-CDPdiacylglycerol:sn-glycerol-3-phosphate 3-phosphatidyltransferase, EC 2.7.8.5
   Glycerol-3-phosphate + CDP-1,2-diisoheptadecanoylglycerol -> CMP + Diisoheptadecanoylphosphatidylglycerophosphate  (cytosol)

53. isoheptadecanoyl-Phosphatidylglycerophosphate phosphohydrolase, EC 3.1.3.27
   H2O + Diisoheptadecanoylphosphatidylglycerophosphate -> Phosphate + H+ + Diisoheptadecanoylphosphatidylglycerol  (cytosol)

54. isoheptadecanoyl-cardiolipin synthase
   2 Diisoheptadecanoylphosphatidylglycerol -> Glycerol + Isoheptadecanoylcardiolipin (B. subtilis)  (cytosol)

55. 3-methylbutanoyl-CoA:[acyl-carrier-protein] transferase, EC 2.3.1.0
   Isovaleryl-CoA + ACP <-> CoA + H+ + isovaleryl-ACP  (cytosol)
   Genes: SELSP_RS08750

56. 3-methylbutanoyl-ACP:malonyl-[acyl-carrier-protein] C-acyltransferase (decarboxylating), EC 2.3.1.0
   Malonyl-acyl-carrierprotein- + isovaleryl-ACP -> CO2 + ACP + 5-methyl-3-oxo-hexanoyl-ACP  (cytosol)
   Genes: SELSP_RS08730

57. 5-methyl-3-oxo-hexanoyl-ACP:NADP+ oxidoreductase, EC 1.1.1.0
   NADPH + H+ + 5-methyl-3-oxo-hexanoyl-ACP <-> NADP + 5-methyl-3-hydroxy-hexanoyl-ACP  (cytosol)
   Genes: SELSP_RS08745

58. 5-methyl-3-hydroxy-hexanoyl-ACP hydro-lyase, EC 4.2.1.0
   5-methyl-3-hydroxy-hexanoyl-ACP -> H2O + 5-methyl-trans-hex-2-enoyl-ACP  (cytosol)

59. 5-methyl-trans-hex-2-enoyl-ACP:NAD+ oxidoreductase (A-specific), EC 1.3.1.0
   NADH + H+ + 5-methyl-trans-hex-2-enoyl-ACP -> NAD + 5-methyl-hexanoyl-ACP  (cytosol)

60. 5-methyl-hexanoyl-ACP:malonyl-[acyl-carrier-protein] C-acyltransferase (decarboxylating), EC 2.3.1.0
   Malonyl-acyl-carrierprotein- + 5-methyl-hexanoyl-ACP -> CO2 + ACP + 7-methyl-3-oxo-octanoyl-ACP  (cytosol)
   Genes: SELSP_RS08730

61. 7-methyl-3-oxo-octanoyl-ACP:NADP+ oxidoreductase, EC 1.1.1.0
   NADPH + H+ + 7-methyl-3-oxo-octanoyl-ACP <-> NADP + 7-methyl-3-hydroxy-octanoyl-ACP  (cytosol)
   Genes: SELSP_RS08745

62. 7-methyl-3-hydroxy-octanoyl-ACP hydro-lyase, EC 4.2.1.0
   7-methyl-3-hydroxy-octanoyl-ACP -> H2O + 7-methyl-trans-oct-2-enoyl-ACP  (cytosol)

63. 7-methyl-trans-oct-2-enoyl-ACP:NAD+ oxidoreductase (A-specific), EC 1.3.1.0
   NADH + H+ + 7-methyl-trans-oct-2-enoyl-ACP -> NAD + 7-methyl-octanoyl-ACP  (cytosol)

64. 7-methyl-octanoyl-ACP:malonyl-[acyl-carrier-protein] C-acyltransferase (decarboxylating), EC 2.3.1.0
   Malonyl-acyl-carrierprotein- + 7-methyl-octanoyl-ACP -> CO2 + ACP + 9-methyl-3-oxo-decanoyl-ACP  (cytosol)
   Genes: SELSP_RS08730

65. 9-methyl-3-oxo-decanoyl-ACP:NADP+ oxidoreductase, EC 1.1.1.0
   NADPH + H+ + 9-methyl-3-oxo-decanoyl-ACP <-> NADP + 9-methyl-3-hydroxy-decanoyl-ACP  (cytosol)
   Genes: SELSP_RS08745

66. 9-methyl-3-hydroxy-decanoyl-ACP hydro-lyase, EC 4.2.1.0
   9-methyl-3-hydroxy-decanoyl-ACP -> H2O + 9-methyl-trans-dec-2-enoyl-ACP  (cytosol)

67. 9-methyl-trans-dec-2-enoyl-ACP:NAD+ oxidoreductase (A-specific), EC 1.3.1.0
   NADH + H+ + 9-methyl-trans-dec-2-enoyl-ACP -> NAD + 9-methyl-decanoyl-ACP  (cytosol)

68. 9-methyl-decanoyl-ACP:malonyl-[acyl-carrier-protein] C-acyltransferase (decarboxylating), EC 2.3.1.0
   Malonyl-acyl-carrierprotein- + 9-methyl-decanoyl-ACP -> CO2 + ACP + 11-methyl-3-oxo-dodecanoyl-ACP  (cytosol)
   Genes: SELSP_RS08730

69. 11-methyl-3-oxo-dodecanoyl-ACP:NADP+ oxidoreductase, EC 1.1.1.0
   NADPH + H+ + 11-methyl-3-oxo-dodecanoyl-ACP <-> NADP + 11-methyl-3-hydroxy-dodecanoyl-ACP  (cytosol)
   Genes: SELSP_RS08745

70. 11-methyl-3-hydroxy-dodecanoyl-ACP hydro-lyase, EC 4.2.1.0
   11-methyl-3-hydroxy-dodecanoyl-ACP -> H2O + 11-methyl-trans-dodec-2-enoyl-ACP  (cytosol)

71. 11-methyl-trans-dodec-2-enoyl-ACP:NAD+ oxidoreductase (A-specific), EC 1.3.1.0
   NADH + H+ + 11-methyl-trans-dodec-2-enoyl-ACP -> NAD + 11-methyl-dodecanoyl-ACP  (cytosol)

72. 11-methyl-dodecanoyl-ACP:malonyl-[acyl-carrier-protein] C-acyltransferase (decarboxylating), EC 2.3.1.0
   Malonyl-acyl-carrierprotein- + 11-methyl-dodecanoyl-ACP -> CO2 + ACP + 13-methyl-3-oxo-tetra-decanoyl-ACP  (cytosol)
   Genes: SELSP_RS08730

73. 13-methyl-3-oxo-tetra-decanoyl-ACP:NADP+ oxidoreductase, EC 1.1.1.0
   NADPH + H+ + 13-methyl-3-oxo-tetra-decanoyl-ACP <-> NADP + 13-methyl-3-hydroxy-tetra-decanoyl-ACP  (cytosol)
   Genes: SELSP_RS08745

74. 13-methyl-3-hydroxy-tetra-decanoyl-ACP hydro-lyase, EC 4.2.1.0
   13-methyl-3-hydroxy-tetra-decanoyl-ACP -> H2O + 13-methyl-trans-tetra-dec-2-enoyl-ACP  (cytosol)

75. 13-methyl-trans-tetra-dec-2-enoyl-ACP:NAD+ oxidoreductase (A-specific), EC 1.3.1.0
   NADH + H+ + 13-methyl-trans-tetra-dec-2-enoyl-ACP -> NAD + 13-methyl-tetra-decanoyl-ACP  (cytosol)

76. 13-methyl-tetra-decanoyl-ACP:malonyl-[acyl-carrier-protein] C-acyltransferase (decarboxylating), EC 2.3.1.0
   Malonyl-acyl-carrierprotein- + 13-methyl-tetra-decanoyl-ACP -> CO2 + ACP + 15-methyl-3-oxo-hexa-decanoyl-ACP  (cytosol)
   Genes: SELSP_RS08730

77. 15-methyl-3-oxo-hexa-decanoyl-ACP:NADP+ oxidoreductase, EC 1.1.1.0
   NADPH + H+ + 15-methyl-3-oxo-hexa-decanoyl-ACP <-> NADP + 15-methyl-3-hydroxy-hexa-decanoyl-ACP  (cytosol)
   Genes: SELSP_RS08745

78. 15-methyl-3-hydroxy-hexa-decanoyl-ACP hydro-lyase, EC 4.2.1.0
   15-methyl-3-hydroxy-hexa-decanoyl-ACP -> H2O + 15-methyl-trans-hexa-dec-2-enoyl-ACP  (cytosol)

79. 15-methyl-trans-hexa-dec-2-enoyl-ACP:NAD+ oxidoreductase (A-specific), EC 1.3.1.0
   NADH + H+ + 15-methyl-trans-hexa-dec-2-enoyl-ACP -> NAD + 15-methyl-hexa-decanoyl-ACP  (cytosol)

80. 4-methyl-3-oxo-pentanoyl-ACP:NADP+ oxidoreductase, EC 1.1.1.0
   NADPH + H+ + 4-methyl-3-oxo-pentanoyl-ACP <-> NADP + 4-methyl-3-hydroxy-pentanoyl-ACP  (cytosol)
   Genes: SELSP_RS08745

81. 4-methyl-3-oxo-hexanoyl-ACP:NADP+ oxidoreductase, EC 1.1.1.0
   NADPH + H+ + 4-methyl-3-oxo-hexanoyl-ACP <-> NADP + 4-methyl-3-hydroxy-hexanoyl-ACP  (cytosol)
   Genes: SELSP_RS08745

82. 4-methyl-3-hydroxy-hexanoyl-ACP hydro-lyase, EC 4.2.1.0
   4-methyl-3-hydroxy-hexanoyl-ACP -> H2O + 4-methyl-trans-hex-2-enoyl-ACP  (cytosol)

83. 4-methyl-trans-hex-2-enoyl-ACP:NAD+ oxidoreductase (A-specific), EC 1.3.1.0
   NADH + H+ + 4-methyl-trans-hex-2-enoyl-ACP -> NAD + 4-methyl-hexanoyl-ACP  (cytosol)

84. 4-methyl-hexanoyl-ACP:malonyl-[acyl-carrier-protein] C-acyltransferase (decarboxylating), EC 2.3.1.0
   Malonyl-acyl-carrierprotein- + 4-methyl-hexanoyl-ACP -> CO2 + ACP + 6-methyl-3-oxo-octanoyl-ACP  (cytosol)
   Genes: SELSP_RS08730

85. 6-methyl-3-oxo-octanoyl-ACP:NADP+ oxidoreductase, EC 1.1.1.0
   NADPH + H+ + 6-methyl-3-oxo-octanoyl-ACP <-> NADP + 6-methyl-3-hydroxy-octanoyl-ACP  (cytosol)
   Genes: SELSP_RS08745

86. 6-methyl-3-hydroxy-octanoyl-ACP hydro-lyase, EC 4.2.1.0
   6-methyl-3-hydroxy-octanoyl-ACP -> H2O + 6-methyl-trans-oct-2-enoyl-ACP  (cytosol)

87. 6-methyl-trans-oct-2-enoyl-ACP:NAD+ oxidoreductase (A-specific), EC 1.3.1.0
   NADH + H+ + 6-methyl-trans-oct-2-enoyl-ACP -> NAD + 6-methyl-octanoyl-ACP  (cytosol)

88. 6-methyl-octanoyl-ACP:malonyl-[acyl-carrier-protein] C-acyltransferase (decarboxylating), EC 2.3.1.0
   Malonyl-acyl-carrierprotein- + 6-methyl-octanoyl-ACP -> CO2 + ACP + 8-methyl-3-oxo-decanoyl-ACP  (cytosol)
   Genes: SELSP_RS08730

89. 8-methyl-3-oxo-decanoyl-ACP:NADP+ oxidoreductase, EC 1.1.1.0
   NADPH + H+ + 8-methyl-3-oxo-decanoyl-ACP <-> NADP + 8-methyl-3-hydroxy-decanoyl-ACP  (cytosol)
   Genes: SELSP_RS08745

90. 8-methyl-3-hydroxy-decanoyl-ACP hydro-lyase, EC 4.2.1.0
   8-methyl-3-hydroxy-decanoyl-ACP -> H2O + 8-methyl-trans-dec-2-enoyl-ACP  (cytosol)

91. 8-methyl-trans-dec-2-enoyl-ACP:NAD+ oxidoreductase (A-specific), EC 1.3.1.0
   NADH + H+ + 8-methyl-trans-dec-2-enoyl-ACP -> NAD + 8-methyl-decanoyl-ACP  (cytosol)

92. 8-methyl-decanoyl-ACP:malonyl-[acyl-carrier-protein] C-acyltransferase (decarboxylating), EC 2.3.1.0
   Malonyl-acyl-carrierprotein- + 8-methyl-decanoyl-ACP -> CO2 + ACP + 10-methyl-3-oxo-dodecanoyl-ACP  (cytosol)
   Genes: SELSP_RS08730

93. 10-methyl-3-oxo-dodecanoyl-ACP:NADP+ oxidoreductase, EC 1.1.1.0
   NADPH + H+ + 10-methyl-3-oxo-dodecanoyl-ACP <-> NADP + 10-methyl-3-hydroxy-dodecanoyl-ACP  (cytosol)
   Genes: SELSP_RS08745

94. 10-methyl-3-hydroxy-dodecanoyl-ACP hydro-lyase, EC 4.2.1.0
   10-methyl-3-hydroxy-dodecanoyl-ACP -> H2O + 10-methyl-trans-dodec-2-enoyl-ACP  (cytosol)

95. 10-methyl-trans-dodec-2-enoyl-ACP:NAD+ oxidoreductase (A-specific), EC 1.3.1.0
   NADH + H+ + 10-methyl-trans-dodec-2-enoyl-ACP -> NAD + 10-methyl-dodecanoyl-ACP  (cytosol)

96. 10-methyl-dodecanoyl-ACP:malonyl-[acyl-carrier-protein] C-acyltransferase (decarboxylating), EC 2.3.1.0
   Malonyl-acyl-carrierprotein- + 10-methyl-dodecanoyl-ACP -> CO2 + ACP + 12-methyl-3-oxo-tetra-decanoyl-ACP  (cytosol)
   Genes: SELSP_RS08730

97. 12-methyl-3-oxo-tetra-decanoyl-ACP:NADP+ oxidoreductase, EC 1.1.1.0
   NADPH + H+ + 12-methyl-3-oxo-tetra-decanoyl-ACP <-> NADP + 12-methyl-3-hydroxy-tetra-decanoyl-ACP  (cytosol)
   Genes: SELSP_RS08745

98. 12-methyl-3-hydroxy-tetra-decanoyl-ACP hydro-lyase, EC 4.2.1.0
   12-methyl-3-hydroxy-tetra-decanoyl-ACP -> H2O + 12-methyl-trans-tetra-dec-2-enoyl-ACP  (cytosol)

99. 12-methyl-trans-tetra-dec-2-enoyl-ACP:NAD+ oxidoreductase (A-specific), EC 1.3.1.0
   NADH + H+ + 12-methyl-trans-tetra-dec-2-enoyl-ACP -> NAD + 12-methyl-tetra-decanoyl-ACP  (cytosol)

100. 12-methyl-tetra-decanoyl-ACP:malonyl-[acyl-carrier-protein] C-acyltransferase (decarboxylating), EC 2.3.1.0
   Malonyl-acyl-carrierprotein- + 12-methyl-tetra-decanoyl-ACP -> CO2 + ACP + 14-methyl-3-oxo-hexa-decanoyl-ACP  (cytosol)
   Genes: SELSP_RS08730

101. 14-methyl-3-oxo-hexa-decanoyl-ACP:NADP+ oxidoreductase, EC 1.1.1.0
   NADPH + H+ + 14-methyl-3-oxo-hexa-decanoyl-ACP <-> NADP + 14-methyl-3-hydroxy-hexa-decanoyl-ACP  (cytosol)
   Genes: SELSP_RS08745

102. 14-methyl-3-hydroxy-hexa-decanoyl-ACP hydro-lyase, EC 4.2.1.0
   14-methyl-3-hydroxy-hexa-decanoyl-ACP -> H2O + 14-methyl-trans-hexa-dec-2-enoyl-ACP  (cytosol)

103. 14-methyl-trans-hexa-dec-2-enoyl-ACP:NAD+ oxidoreductase (A-specific), EC 1.3.1.0
   NADH + H+ + 14-methyl-trans-hexa-dec-2-enoyl-ACP -> NAD + 14-methyl-hexa-decanoyl-ACP  (cytosol)

104. anteisoheptadecanoyl-lipoteichoic acid synthesis (n=24), linked, N-acetylglucosamine substituted, EC 2.7.8.-
   24 UDP-N-acetylglucosamine + Anteisoheptadecanoyllipoteichoic acid (n=24), linked, unsubstituted <-> 24 UDP + Anteisoheptadecanoyllipoteichoic acid (n=24), linked, N-acetyl-D-glucosamine  (cytosol)
   Genes: SELSP_RS09360

105. citrate hydroxymutase, EC 4.2.1.3
   Citrate <-> Isocitrate  (cytosol)
   Genes: SELSP_RS11130

106. DNA replication
   -> DNA replication  (cytosol)
   Genes: SELSP_RS05765 and SELSP_RS10640 and SELSP_RS00035 and SELSP_RS06330 and SELSP_RS09085 and SELSP_RS10700 and SELSP_RS06805 and SELSP_RS04525 and SELSP_RS10125 and SELSP_RS05465 and SELSP_RS06815 and SELSP_RS07620 and SELSP_RS07275 and SELSP_RS08815 and SELSP_RS00080 and SELSP_RS00010 and SELSP_RS04430 and SELSP_RS05460 and SELSP_RS05770 and SELSP_RS05560 and SELSP_RS00015 and SELSP_RS05970

107. aminopeptidase, EC 3.4.13.18
   H2O + gly-asp-L <-> Glycine + L-Aspartate  (cytosol)
   Genes: SELSP_RS04000 or SELSP_RS05380 or SELSP_RS04545

108. Gly-Phe aminopeptidase, EC 3.4.11.2
   H2O + Gly-Phe <-> Glycine + L-Phenylalanine  (cytosol)
   Genes: SELSP_RS04000 or SELSP_RS05380 or SELSP_RS04545

109. aminopeptidase, EC 3.4.13.18
   H2O + L-alanylglycine <-> Glycine + L-Alanine  (cytosol)
   Genes: SELSP_RS04000 or SELSP_RS05380 or SELSP_RS04545

110. Gly-Try aminopeptidase, EC 3.4.11.2
   H2O + Gly-Tyr <-> Glycine + L-Tyrosine  (cytosol)
   Genes: SELSP_RS04000 or SELSP_RS05380 or SELSP_RS04545

111. aminopeptidase, EC 3.4.13.18
   H2O + Gly-Gln <-> Glycine + L-Glutamine  (cytosol)
   Genes: SELSP_RS04000 or SELSP_RS05380 or SELSP_RS04545

112. Gly-Cys aminopeptidase, EC 3.4.11.2
   H2O + Gly-Cys <-> Glycine + L-Cysteine  (cytosol)
   Genes: SELSP_RS04000 or SELSP_RS05380 or SELSP_RS04545

113. methionyl aminopeptidase
   H2O + gly-glu-L <-> L-Glutamate + Glycine  (cytosol)
   Genes: SELSP_RS04000 or SELSP_RS05380 or SELSP_RS04545

114. 10-Formyltetrahydrofolate:L-glutamate ligase (ADP-forming), EC 6.3.2.12, 6.3.2.17
   ATP + L-Glutamate + 10-Formyltetrahydrofolate -> ADP + Phosphate + H+ + 10-Formyl-THF-L-glutamate  (cytosol)
   Genes: SELSP_RS02485

115. methionyl aminopeptidase
   H2O + ala-L-glu-L <-> L-Glutamate + L-Alanine  (cytosol)
   Genes: SELSP_RS04000 or SELSP_RS05380 or SELSP_RS04545

116. 4-Hydroxy-L-glutamate:2-oxoglutarate aminotransferase, EC 2.6.1.23
   2-Oxoglutarate + 4-Hydroxy-L-glutamate <-> L-Glutamate + 4-Hydroxy-2-oxoglutarate  (cytosol)
   Genes: SELSP_RS05990 and SELSP_RS08060 and SELSP_RS06565

117. methionyl aminopeptidase
   H2O + ala-L-Thr-L <-> L-Alanine + L-Threonine  (cytosol)
   Genes: SELSP_RS04000 or SELSP_RS05380 or SELSP_RS04545

118. aminopeptidase, EC 3.4.13.18
   H2O + Ala-Gln <-> L-Alanine + L-Glutamine  (cytosol)
   Genes: SELSP_RS04000 or SELSP_RS05380 or SELSP_RS04545

119. aminopeptidase, EC 3.4.13.18
   H2O + ala-L-asp-L <-> L-Alanine + L-Aspartate  (cytosol)
   Genes: SELSP_RS04000 or SELSP_RS05380 or SELSP_RS04545

120. aminopeptidase, EC 3.4.13.18
   H2O + Ala-His <-> L-Alanine + L-Histidine  (cytosol)
   Genes: SELSP_RS04000 or SELSP_RS05380 or SELSP_RS04545

121. methionyl aminopeptidase
   H2O + H+ + met-L-ala-L <-> L-Alanine + L-Methionine  (cytosol)
   Genes: SELSP_RS04000 or SELSP_RS05380 or SELSP_RS04545

122. aminopeptidase, EC 3.4.13.18
   H2O + Gly-Met <-> Glycine + L-Methionine  (cytosol)
   Genes: SELSP_RS04000 or SELSP_RS05380 or SELSP_RS04545

123. Gly-Leu aminopeptidase, EC 3.4.11.2
   H2O + Gly-Leu <-> Glycine + L-Leucine  (cytosol)
   Genes: SELSP_RS04000 or SELSP_RS05380 or SELSP_RS04545

124. methionyl aminopeptidase
   H2O + gly-asn-L <-> Glycine + L-Asparagine  (cytosol)
   Genes: SELSP_RS04000 or SELSP_RS05380 or SELSP_RS04545

125. Aspartate oxidase
   FAD + L-Aspartate -> FADH2 + Iminoaspartate  (cytosol)

126. 4-methyl-pentanoyl-ACP:malonyl-[acyl-carrier-protein] C-acyltransferase (decarboxylating), EC 2.3.1.0
   Malonyl-acyl-carrierprotein- + 4-methyl-pentanoyl-ACP -> CO2 + ACP + 6-methyl-3-oxo-heptanoyl-ACP  (cytosol)
   Genes: SELSP_RS08730

127. 6-methyl-3-oxo-heptanoyl-ACP:NADP+ oxidoreductase, EC 1.1.1.0
   NADPH + H+ + 6-methyl-3-oxo-heptanoyl-ACP <-> NADP + 6-methyl-3-hydroxy-heptanoyl-ACP  (cytosol)
   Genes: SELSP_RS08745

128. NAD kinase (dTTP), EC 2.7.1.23
   NAD + TTP <-> NADP + H+ + dTDP  (cytosol)
   Genes: SELSP_RS05435

129. palmitoyl-lipoteichoic acid synthesis (n=24), linked, N-acetylglucosamine substituted, EC 2.7.8.-
   24 UDP-N-acetylglucosamine + Palmitoyllipoteichoic acid (n=24), linked, unsubstituted <-> 24 UDP + Palmitoyllipoteichoic acid (n=24), linked, N-acetyl-D-glucosamine  (cytosol)
   Genes: SELSP_RS09360

130. methionyl aminopeptidase
   H2O + gly-pro-L -> Glycine + L-Proline  (cytosol)
   Genes: SELSP_RS04000 or SELSP_RS05380 or SELSP_RS04545

131. FACOAL150(anteiso), EC 6.2.1.3
   ATP + CoA + fa4 -> PPi + AMP + fa4coa  (cytosol)
   Genes: SELSP_RS01365

132. 6-methyl-heptanoyl-ACP:malonyl-[acyl-carrier-protein] C-acyltransferase (decarboxylating), EC 2.3.1.0
   Malonyl-acyl-carrierprotein- + 6-methyl-heptanoyl-ACP -> CO2 + ACP + 8-methyl-3-oxo-nonanoyl-ACP  (cytosol)
   Genes: SELSP_RS08730

133. 8-methyl-3-oxo-nonanoyl-ACP:NADP+ oxidoreductase, EC 1.1.1.0
   NADPH + H+ + 8-methyl-3-oxo-nonanoyl-ACP <-> NADP + 8-methyl-3-hydroxy-nonanoyl-ACP  (cytosol)
   Genes: SELSP_RS08745

134. pyruvate ferredoxin oxidoreductase, EC 1.2.7.1
   CO2 + Acetyl-CoA + H+ + Reducedferredoxin <-> CoA + Pyruvate + Oxidizedferredoxin  (cytosol)
   Genes: SELSP_RS08090

135. 2-Acetolactate pyruvate-lyase (carboxylating), EC 2.2.1.6
   TPP + ALCTT <-> Pyruvate + 2-Hydroxyethyl-ThPP  (cytosol)
   Genes: SELSP_RS06205 and SELSP_RS06230 and SELSP_RS02210 and SELSP_RS02220

136. (S)-2-Aceto-2-hydroxybutanoate pyruvate-lyase (carboxylating), EC 2.2.1.6
   2-Oxobutyrate + 2-Hydroxyethyl-ThPP <-> TPP + 2-Aceto-2-hydroxybutanoate  (cytosol)
   Genes: SELSP_RS06205 and SELSP_RS06230 and SELSP_RS02210 and SELSP_RS02220

137. anteisopentadecanoyl-lipoteichoic acid synthesis (n=24), linked, N-acetylglucosamine substituted, EC 2.7.8.-
   24 UDP-N-acetylglucosamine + Anteisopentadecanoyllipoteichoic acid (n=24), linked, unsubstituted <-> 24 UDP + Anteisopentadecanoyllipoteichoic acid (n=24), linked, N-acetyl-D-glucosamine  (cytosol)
   Genes: SELSP_RS09360

138. NCAIR synthetase and NCAIR mutase
   ATP + H2CO3 + AIR -> ADP + Phosphate + H+ + 5'-Phosphoribosyl-4-carboxy-5-aminoimidazole  (cytosol)
   Genes: SELSP_RS05135

139. 4-amino-5-hydroxymethyl-2-methylpyrimidine synthetase
   H2O + AIR <-> 0.5 O2 + Phosphate + H+ + Glycolaldehyde + Toxopyrimidine  (cytosol)
   Genes: SELSP_RS03460

140. Acetyl-CoA:carbon-dioxide ligase (ADP-forming), EC 6.4.1.2
   Acetyl-CoA + Carboxybiotin-carboxyl-carrier protein -> Malonyl-CoA + Holo-[carboxylase]  (cytosol)
   Genes: SELSP_RS02520

141. guanylate kinase (GMP:dATP)
   H+ + dATP + GMP <-> GDP + dADP  (cytosol)
   Genes: SELSP_RS08195

142. RNA transcription
   -> RNA transcription  (cytosol)
   Genes: SELSP_RS07615 and SELSP_RS05840 and SELSP_RS06255 and SELSP_RS03270 and SELSP_RS08725 and SELSP_RS05050 and SELSP_RS07285 and SELSP_RS11685 and SELSP_RS05055 and SELSP_RS07390

143. aminopeptidase, EC 3.4.13.18
   H2O + Ala-Leu -> L-Alanine + L-Leucine  (cytosol)
   Genes: SELSP_RS04000 or SELSP_RS05380 or SELSP_RS04545

144. FACOAL170(anteiso), EC 6.2.1.3
   ATP + CoA + fa12 -> PPi + AMP + fa12coa  (cytosol)
   Genes: SELSP_RS01365

145. Protein biosynthesis
   -> Protein biosynthesis  (cytosol)
   Genes: SELSP_RS06480 and SELSP_RS05905 and SELSP_RS03820 and SELSP_RS07440 and SELSP_RS00855 and SELSP_RS06455 and SELSP_RS07480 and SELSP_RS07500 and SELSP_RS07215 and SELSP_RS03645 and SELSP_RS07670 and SELSP_RS03860 and SELSP_RS07445 and SELSP_RS04065 and SELSP_RS07795 and SELSP_RS06460 and SELSP_RS07400 and SELSP_RS07505 and SELSP_RS03725 and SELSP_RS02565 and SELSP_RS10645 and SELSP_RS11150 and SELSP_RS03835 and SELSP_RS07405 and SELSP_RS07515 and SELSP_RS11690 and SELSP_RS07475 and SELSP_RS03900 and SELSP_RS07395 and SELSP_RS07485 and SELSP_RS03720 and SELSP_RS07385 and SELSP_RS11790 and SELSP_RS07550 and SELSP_RS07430 and SELSP_RS08070 and SELSP_RS07490 and SELSP_RS06200 and SELSP_RS08075 and SELSP_RS10465 and SELSP_RS02480 and SELSP_RS06190 and SELSP_RS07305 and SELSP_RS12005 and SELSP_RS11250 and SELSP_RS07460 and SELSP_RS05595 and SELSP_RS07510 and SELSP_RS02965 and SELSP_RS07495 and SELSP_RS07450 and SELSP_RS03855 and SELSP_RS10635 and SELSP_RS01780 and SELSP_RS04415 and SELSP_RS02610 and SELSP_RS06475 and SELSP_RS06510 and SELSP_RS07525 and SELSP_RS07520 and SELSP_RS07410 and SELSP_RS04335 and SELSP_RS03815 and SELSP_RS07455 and SELSP_RS07530 and SELSP_RS06940 and SELSP_RS03865 and SELSP_RS03655 and SELSP_RS07435 and SELSP_RS07545 and SELSP_RS04250 and SELSP_RS07325 and SELSP_RS06195 and SELSP_RS07465 and SELSP_RS07470 and SELSP_RS02885 and SELSP_RS05485

146. 12-methyl-tridecanoyl-ACP:malonyl-[acyl-carrier-protein] C-acyltransferase (decarboxylating), EC 2.3.1.0
   Malonyl-acyl-carrierprotein- + 12-methyl-tridecanoyl-ACP -> CO2 + ACP + 14-methyl-3-oxo-pentadecanoyl-ACP  (cytosol)
   Genes: SELSP_RS08730

147. 14-methyl-3-oxo-pentadecanoyl-ACP:NADP+ oxidoreductase, EC 1.1.1.0
   NADPH + H+ + 14-methyl-3-oxo-pentadecanoyl-ACP <-> NADP + 14-methyl-3-hydroxy-pentadecanoyl-ACP  (cytosol)
   Genes: SELSP_RS08745

148. 2-Acetolactate methylmutase, EC 5.4.99.3
   ALCTT <-> 2-Oxo-3-hydroxyisovalerate  (cytosol)
   Genes: SELSP_RS06225

149. 3-Oxooctodecanoyl-ACP:malonyl-[acyl-carrier-protein] C-acyltransferase (decarboxylating), EC 2.3.1.0
   hexadecanoyl-acp + Malonyl-acyl-carrierprotein- -> CO2 + ACP + 3-Oxooctodecanoyl-ACP  (cytosol)
   Genes: SELSP_RS08730

150. 3-Hydroxyoctodecanoyl-ACP:NADP+ oxidoreductase, EC 1.1.1.0
   NADPH + H+ + 3-Oxooctodecanoyl-ACP <-> NADP + 3-Hydroxyoctodecanoyl-ACP  (cytosol)
   Genes: SELSP_RS08745

151. isopentadecanoyl-lipoteichoic acid synthesis (n=24), linked, N-acetylglucosamine substituted, EC 2.7.8.-
   24 UDP-N-acetylglucosamine + Isopentadecanoyllipoteichoic acid (n=24), linked, unsubstituted <-> 24 UDP + Isopentadecanoyllipoteichoic acid (n=24), linked, N-acetyl-D-glucosamine  (cytosol)
   Genes: SELSP_RS09360

152. rxn04132
   H2O + 5-Hydroxyisourate -> CO2 + H+ + (R)-Allantoin  (cytosol)

153. D-mannose-6-phosphate aldose-ketose-isomerase, EC 5.3.1.8
   D-mannose-6-phosphate <-> D-fructose-6-phosphate  (cytosol)
   Genes: SELSP_RS01090

154. D-glucose-6-phosphate aldose-ketose-isomerase, EC 5.3.1.9
   D-glucose-6-phosphate <-> D-fructose-6-phosphate  (cytosol)
   Genes: SELSP_RS09895

155. isoheptadecanoyl-lipoteichoic acid synthesis (n=24), linked, N-acetylglucosamine substituted, EC 2.7.8.-
   24 UDP-N-acetylglucosamine + Isoheptadecanoyllipoteichoic acid (n=24), linked, unsubstituted <-> 24 UDP + Isoheptadecanoyllipoteichoic acid (n=24), linked, N-acetyl-D-glucosamine  (cytosol)
   Genes: SELSP_RS09360

156. FACOAL140(ISO), EC 6.2.1.3
   ATP + CoA + fa1 -> PPi + AMP + fa1coa  (cytosol)
   Genes: SELSP_RS01365

157. glycerol-3-phosphate: acyl-coa acyltransferase (16:0), EC 2.3.1.15
   H+ + Glycerol-3-phosphate + Palmitoyl-CoA -> CoA + 1-hexadecanoyl-sn-glycerol 3-phosphate  (cytosol)
   Genes: SELSP_RS08760 and SELSP_RS06275

158. palmitoyl-1-acylglycerol-3-phosphate O-acyltransferase, EC 2.3.1.51
   Palmitoyl-CoA + 1-hexadecanoyl-sn-glycerol 3-phosphate -> CoA + 1,2-dihexadecanoyl-sn-glycerol 3-phosphate  (cytosol)
   Genes: SELSP_RS06300

159. FACOAL170(ISO), EC 6.2.1.3
   ATP + CoA + fa11 -> PPi + AMP + fa11coa  (cytosol)
   Genes: SELSP_RS01365

160. stearoyl-lipoteichoic acid synthesis (n=24), linked, N-acetylglucosamine substituted, EC 2.7.8.-
   24 UDP-N-acetylglucosamine + Stearoyllipoteichoic acid (n=24), linked, unsubstituted <-> 24 UDP + Stearoyllipoteichoic acid (n=24), linked, N-acetyl-D-glucosamine  (cytosol)
   Genes: SELSP_RS09360

161. FACOAL150(ISO), EC 6.2.1.3
   ATP + CoA + fa3 -> PPi + AMP + fa3coa  (cytosol)
   Genes: SELSP_RS01365

162. Dihydrolipoamide:NAD+ oxidoreductase, EC 1.8.1.4
   NAD + Dihydrolipoamide <-> NADH + H+ + Lipoamide  (cytosol)
   Genes: SELSP_RS02140

163. isohexadecanoyl-lipoteichoic acid synthesis (n=24), linked, N-acetylglucosamine substituted, EC 2.7.8.-
   24 UDP-N-acetylglucosamine + Isohexadecanoyllipoteichoic acid (n=24), linked, unsubstituted <-> 24 UDP + Isohexadecanoyllipoteichoic acid (n=24), linked, N-acetyl-D-glucosamine  (cytosol)
   Genes: SELSP_RS09360

164. 1,4-alpha-glucan-branching enzyme
   Phosphate + Glycogen <-> Glucose-1-phosphate + glycogen(n-1)  (cytosol)
   Genes: SELSP_RS10345

165. rxn04133
   H2O + 5-Hydroxyisourate -> CO2 + H+ + Allantoin  (cytosol)

166. 8-methyl-nonanoyl-ACP:malonyl-[acyl-carrier-protein] C-acyltransferase (decarboxylating), EC 2.3.1.0
   Malonyl-acyl-carrierprotein- + 8-methyl-nonanoyl-ACP -> CO2 + ACP + 10-methyl-3-oxo-undecanoyl-ACP  (cytosol)
   Genes: SELSP_RS08730

167. 10-methyl-3-oxo-undecanoyl-ACP:NADP+ oxidoreductase, EC 1.1.1.0
   NADPH + H+ + 10-methyl-3-oxo-undecanoyl-ACP <-> NADP + 10-methyl-3-hydroxy-undecanoyl-ACP  (cytosol)
   Genes: SELSP_RS08745

168. myristoyl-lipoteichoic acid synthesis (n=24), linked, N-acetylglucosamine substituted, EC 2.7.8.-
   24 UDP-N-acetylglucosamine + Myristoyllipoteichoic acid (n=24), linked, unsubstituted <-> 24 UDP + Myristoyllipoteichoic acid (n=24), linked, N-acetyl-D-glucosamine  (cytosol)
   Genes: SELSP_RS09360

169. Cystathionine L-homocysteine-lyase (deaminating), EC 4.4.1.8
   H2O + Cystathionine -> NH3 + Pyruvate + Homocysteine  (cytosol)
   Genes: SELSP_RS11230

170. isotetradecanoyl-lipoteichoic acid synthesis (n=24), linked, N-acetylglucosamine substituted, EC 2.7.8.-
   24 UDP-N-acetylglucosamine + Isotetradecanoyllipoteichoic acid (n=24), linked, unsubstituted <-> 24 UDP + Isotetradecanoyllipoteichoic acid (n=24), linked, N-acetyl-D-glucosamine  (cytosol)
   Genes: SELSP_RS09360

171. 10-methyl-undecanoyl-ACP:malonyl-[acyl-carrier-protein] C-acyltransferase (decarboxylating), EC 2.3.1.0
   Malonyl-acyl-carrierprotein- + 10-methyl-undecanoyl-ACP -> CO2 + ACP + 12-methyl-3-oxo-tridecanoyl-ACP  (cytosol)
   Genes: SELSP_RS08730

172. 12-methyl-3-oxo-tridecanoyl-ACP:NADP+ oxidoreductase, EC 1.1.1.0
   NADPH + H+ + 12-methyl-3-oxo-tridecanoyl-ACP <-> NADP + 12-methyl-3-hydroxy-tridecanoyl-ACP  (cytosol)
   Genes: SELSP_RS08745

173. 2-octaprenylphenol hydroxylase
   O2 + 2 2-Octaprenylphenol -> 2 2-Octaprenyl-6-hydroxyphenol  (cytosol)

174. S-Adenosyl-L-methionine hydrolase, EC 3.3.1.2
   H+ + 5-Methylthioadenosine + L-Homoserine -> H2O + S-Adenosyl-L-methionine  (cytosol)

175. menaquinone biosynthesis protein-related, EC 2.5.1.64, 4.1.1.71, 4.1.3.-
   2-Oxoglutarate + H+ + Isochorismate -> CO2 + Pyruvate + SHCHC  (cytosol)

176. rxn12008, EC 2.5.1.-
   Isopentenyldiphosphate + all-trans-Heptaprenyl diphosphate -> PPi + H+ + Farnesylfarnesylgeraniol  (cytosol)

177. 2-octaprenyl-6-methoxyphenol hydroxylase
   O2 + 2-Octaprenyl-6-methoxyphenol -> H2O + 2-Octaprenyl-6-methoxy-1,4-benzoquinone  (cytosol)

178. stearoyl-cardiolipin synthase
   2 Phosphatidylglycerol dioctadecanoyl -> Glycerol + Stearoylcardiolipin (B. subtilis)  (cytosol)

179. peptide-methionine:thioredoxin-disulfide S-oxidoreductase, EC 1.8.4.12
   H2O + trdox + Peptide-L-methionine <-> trdrd + Peptide-L-methionine (R)-S-oxide  (cytosol)
   Genes: SELSP_RS09830

180. hydrogen peroxide reductase (thioredoxin), EC 1.11.1.-
   H2O2 + trdrd -> 2 H2O + trdox  (cytosol)
   Genes: SELSP_RS01540

Genes: SELSP_RS01365, SELSP_RS09360, SELSP_RS11130, SELSP_RS08750, SELSP_RS05765, SELSP_RS10640, SELSP_RS00035, SELSP_RS06330, SELSP_RS09085, SELSP_RS10700, SELSP_RS06805, SELSP_RS04525, SELSP_RS10125, SELSP_RS05465, SELSP_RS06815, SELSP_RS07620, SELSP_RS07275, SELSP_RS08815, SELSP_RS00080, SELSP_RS00010, SELSP_RS04430, SELSP_RS05460, SELSP_RS05770, SELSP_RS05560, SELSP_RS00015, SELSP_RS05970, SELSP_RS08730, SELSP_RS05795, SELSP_RS04000, SELSP_RS05380, SELSP_RS04545, SELSP_RS02485, SELSP_RS08760, SELSP_RS06275, SELSP_RS07265, SELSP_RS06300, SELSP_RS08745, SELSP_RS05435, SELSP_RS08090, SELSP_RS05135, SELSP_RS03460, SELSP_RS02520, SELSP_RS08195, SELSP_RS05800, SELSP_RS07615, SELSP_RS05840, SELSP_RS06255, SELSP_RS03270, SELSP_RS08725, SELSP_RS05050, SELSP_RS07285, SELSP_RS11685, SELSP_RS05055, SELSP_RS07390, SELSP_RS06480, SELSP_RS05905, SELSP_RS03820, SELSP_RS07440, SELSP_RS00855, SELSP_RS06455, SELSP_RS07480, SELSP_RS07500, SELSP_RS07215, SELSP_RS03645, SELSP_RS07670, SELSP_RS03860, SELSP_RS07445, SELSP_RS04065, SELSP_RS07795, SELSP_RS06460, SELSP_RS07400, SELSP_RS07505, SELSP_RS03725, SELSP_RS02565, SELSP_RS10645, SELSP_RS11150, SELSP_RS03835, SELSP_RS07405, SELSP_RS07515, SELSP_RS11690, SELSP_RS07475, SELSP_RS03900, SELSP_RS07395, SELSP_RS07485, SELSP_RS03720, SELSP_RS07385, SELSP_RS11790, SELSP_RS07550, SELSP_RS07430, SELSP_RS08070, SELSP_RS07490, SELSP_RS06200, SELSP_RS08075, SELSP_RS10465, SELSP_RS02480, SELSP_RS06190, SELSP_RS07305, SELSP_RS12005, SELSP_RS11250, SELSP_RS07460, SELSP_RS05595, SELSP_RS07510, SELSP_RS02965, SELSP_RS07495, SELSP_RS07450, SELSP_RS03855, SELSP_RS10635, SELSP_RS01780, SELSP_RS04415, SELSP_RS02610, SELSP_RS06475, SELSP_RS06510, SELSP_RS07525, SELSP_RS07520, SELSP_RS07410, SELSP_RS04335, SELSP_RS03815, SELSP_RS07455, SELSP_RS07530, SELSP_RS06940, SELSP_RS03865, SELSP_RS03655, SELSP_RS07435, SELSP_RS07545, SELSP_RS04250, SELSP_RS07325, SELSP_RS06195, SELSP_RS07465, SELSP_RS07470, SELSP_RS02885, SELSP_RS05485, SELSP_RS05990, SELSP_RS08060, SELSP_RS06565, SELSP_RS06225, SELSP_RS01090, SELSP_RS09830, SELSP_RS09895, SELSP_RS02140, SELSP_RS06205, SELSP_RS06230, SELSP_RS02210, SELSP_RS02220, SELSP_RS10345, SELSP_RS05195, SELSP_RS05480, SELSP_RS01540, SELSP_RS11230